Pathway: beta-Lactam resistance - Campylobacter jejuni subsp. jejuni 00-2544
KEGG pathway cjen01501
Organism: Campylobacter jejuni subsp. jejuni 00-2544 (Prokaryotes > Bacteria > Campylobacterota > Campylobacter)
Projected from a reference pathway through KEGG orthologs, so not all of it need apply to this organism.
Class: Human Diseases > Drug resistance: antimicrobial

## Interactions and regulation (reference wiring, genes placed by orthology)
* Key: -> activation, -| inhibition, => induced expression, =| repressed expression, --- binding, -+- dissociation, ..> indirect effect, -/- lost interaction, ... state change.
* N755_00333 [blaOXA-61] -| beta-Lactam antibiotics
* beta-Lactam antibiotics -| N755_00542 [mrcA]; N755_00684 [mrdA]; N755_00558 [ftsI]; the complex of N755_00400 [acrA] + N755_01037 [tolC]/N755_00398 [oprM]

## Genes
* N755_00400: hemolysin D [K03585]
* N755_00398: RND transporter [K18139]
* N755_01037: multidrug transporter [K12340]
* N755_00542: penicillin-binding protein [K05366; EC 2.4.99.28, 3.4.16.4]
* N755_00684: penicillin-binding protein [K05515; EC 3.4.16.4]
* N755_00558: penicillin-binding protein [K03587; EC 3.4.16.4]
* N755_00333: beta-lactamase [K19210; EC 3.5.2.6]
